EMBL GEMs Rodentibacter pneumotropicus DSM 21403: Glycerophospholipid metabolism
Organism: Rodentibacter pneumotropicus DSM 21403
151 reactions and 18 genes.
The model file names no subsystems; reactions are grouped by the subsystem or pathway that their identifiers have in BiGG, VMH, KEGG or MetaCyc, so a group may be only a fragment of its pathway.

1. Acyl-(acyl carrier protein):phosphate acyltransferase (C12:0)
   Dodecanoyl-ACP (n-C12:0ACP) + H+ + Phosphate → Acyl carrier protein + Dodecanoly-phosphate (n-C12:0)  (cytosol)
   Genes: acpP [WP_005544465_1] and plsX [WP_018355423_1]

2. Acyl-phosphate:glycerol-3-phosphate acyltransferase (C12:0)
   Dodecanoly-phosphate (n-C12:0) + Glycerol 3-phosphate → 1-dodecanoyl-sn-glycerol 3-phosphate + H+ + Phosphate  (cytosol)
   Genes: plsY [WP_018355469_1]

3. 1-tetradecanoyl-sn-glycerol 3-phosphate O-acyltransferase (n-C12:0), EC 2.3.1.51
   1-dodecanoyl-sn-glycerol 3-phosphate + Dodecanoyl-ACP (n-C12:0ACP) → Acyl carrier protein + 1,2-didodecanoyl-sn-glycerol 3-phosphate  (cytosol)
   Genes: TR34_RS01595 [WP_018356935_1]

4. CDP-diacylglycerol synthetase (n-C12:0), EC 2.7.7.41
   CTP + H+ + 1,2-didodecanoyl-sn-glycerol 3-phosphate → CDP-1,2-didodecanoylglycerol + Diphosphate  (cytosol)
   Genes: TR34_RS03395 [WP_018356507_1]

5. Phosphatidylglycerol synthase (n-C12:0), EC 2.7.8.5
   CDP-1,2-didodecanoylglycerol + Glycerol 3-phosphate → CMP + H+ + Phosphatidylglycerophosphate (didodecanoyl, n-C12:0)  (cytosol)
   Genes: pgsA [WP_018355769_1]

6. Phosphatidylglycerol phosphate phosphatase (n-C14:0), EC 3.1.3.27
   H2O + Phosphatidylglycerophosphate (didodecanoyl, n-C12:0) → Phosphatidylglycerol (didodecanoyl, n-C12:0) + Phosphate  (cytosol)
   Genes: TR34_RS05195 [WP_018355623_1] or TR34_RS07505 [WP_018355936_1]

7. Phosphatidylserine syntase (n-C12:0), EC 2.7.8.8
   CDP-1,2-didodecanoylglycerol + L-Serine → CMP + H+ + Phosphatidylserine (didodecanoyl, n-C12:0)  (cytosol)
   Genes: pssA [WP_018355500_1]

8. Phosphatidylserine decarboxylase (n-C12:0), EC 4.1.1.65
   H+ + Phosphatidylserine (didodecanoyl, n-C12:0) → CO2 + Phosphatidylethanolamine (didodecanoyl, n-C12:0)  (cytosol)
   Genes: asd [WP_018356457_1]

9. Phosphatidate phosphatase (n-C12:0)
   H2O + 1,2-didodecanoyl-sn-glycerol 3-phosphate → 1,2-Diacyl-sn-glycerol (didodecanoyl, n-C12:0) + Phosphate  (cytosol)
   Genes: TR34_RS07505 [WP_018355936_1]

10. Diacylglycerol kinase (n-C12:0)
   1,2-Diacyl-sn-glycerol (didodecanoyl, n-C12:0) + ATP → ADP + H+ + 1,2-didodecanoyl-sn-glycerol 3-phosphate  (cytosol)
   Genes: TR34_RS00900 [WP_018356253_1]

11. Acylphosphatase (C12:0)
   Dodecanoly-phosphate (n-C12:0) + H2O → Dodecanoate (n-C12:0) + 2 H+ + Phosphate  (cytosol)
   Genes: TR34_RS04280 [WP_018355698_1]

12. Acyl-(acyl carrier protein):phosphate acyltransferase (C14:0)
   H+ + Myristoyl-ACP (n-C14:0ACP) + Phosphate → Acyl carrier protein + Tetradecanoyl-phosphate (n-C14:0)  (cytosol)
   Genes: acpP [WP_005544465_1] and plsX [WP_018355423_1]

13. Acyl-phosphate:glycerol-3-phosphate acyltransferase (C14:0)
   Glycerol 3-phosphate + Tetradecanoyl-phosphate (n-C14:0) → 1-tetradecanoyl-sn-glycerol 3-phosphate + H+ + Phosphate  (cytosol)
   Genes: plsY [WP_018355469_1]

14. 1-tetradecanoyl-sn-glycerol 3-phosphate O-acyltransferase (n-C14:0), EC 2.3.1.51
   1-tetradecanoyl-sn-glycerol 3-phosphate + Myristoyl-ACP (n-C14:0ACP) → Acyl carrier protein + 1,2-ditetradecanoyl-sn-glycerol 3-phosphate  (cytosol)
   Genes: TR34_RS01595 [WP_018356935_1]

15. CDP-diacylglycerol synthetase (n-C14:0), EC 2.7.7.41
   CTP + H+ + 1,2-ditetradecanoyl-sn-glycerol 3-phosphate → CDP-1,2-ditetradecanoylglycerol + Diphosphate  (cytosol)
   Genes: TR34_RS03395 [WP_018356507_1]

16. Phosphatidylglycerol synthase (n-C14:0)
   CDP-1,2-ditetradecanoylglycerol + Glycerol 3-phosphate → CMP + H+ + Phosphatidylglycerophosphate (ditetradecanoyl, n-C14:0)  (cytosol)
   Genes: pgsA [WP_018355769_1]

17. Phosphatidylglycerol phosphate phosphatase (n-C14:0)
   H2O + Phosphatidylglycerophosphate (ditetradecanoyl, n-C14:0) → Phosphatidylglycerol (ditetradecanoyl, n-C14:0) + Phosphate  (cytosol)
   Genes: TR34_RS05195 [WP_018355623_1] or TR34_RS07505 [WP_018355936_1]

18. Phosphatidylserine syntase (n-C14:0)
   CDP-1,2-ditetradecanoylglycerol + L-Serine → CMP + H+ + Phosphatidylserine (ditetradecanoyl, n-C14:0)  (cytosol)
   Genes: pssA [WP_018355500_1]

19. Phosphatidylserine decarboxylase (n-C14:0)
   H+ + Phosphatidylserine (ditetradecanoyl, n-C14:0) → CO2 + Phosphatidylethanolamine (ditetradecanoyl, n-C14:0)  (cytosol)
   Genes: asd [WP_018356457_1]

20. Phosphatidate phosphatase (n-C14:0)
   H2O + 1,2-ditetradecanoyl-sn-glycerol 3-phosphate → 1,2-Diacyl-sn-glycerol (ditetradecanoyl, n-C14:0) + Phosphate  (cytosol)
   Genes: TR34_RS07505 [WP_018355936_1]

21. Diacylglycerol kinase (n-C14:0)
   1,2-Diacyl-sn-glycerol (ditetradecanoyl, n-C14:0) + ATP → ADP + H+ + 1,2-ditetradecanoyl-sn-glycerol 3-phosphate  (cytosol)
   Genes: TR34_RS00900 [WP_018356253_1]

22. Acylphosphatase (C14:0)
   H2O + Tetradecanoyl-phosphate (n-C14:0) → 2 H+ + Phosphate + Tetradecanoate (n-C14:0)  (cytosol)
   Genes: TR34_RS04280 [WP_018355698_1]

23. Acyl-(acyl carrier protein):phosphate acyltransferase (C14:1)
   H+ + Phosphate + Cis-tetradec-7-enoyl-[acyl-carrier protein] (n-C14:1) → Acyl carrier protein + Tetradecanoyl-phosphate (n-C14:1)  (cytosol)
   Genes: acpP [WP_005544465_1] and plsX [WP_018355423_1]

24. Acyl-phosphate:glycerol-3-phosphate acyltransferase (C14:1)
   Glycerol 3-phosphate + Tetradecanoyl-phosphate (n-C14:1) → 1-tetradec-7-enoyl-sn-glycerol 3-phosphate + H+ + Phosphate  (cytosol)
   Genes: plsY [WP_018355469_1]

25. 1-tetradec-7-enoyl-sn-glycerol 3-phosphate O-acyltransferase (n-C14:1), EC 2.3.1.51
   1-tetradec-7-enoyl-sn-glycerol 3-phosphate + Cis-tetradec-7-enoyl-[acyl-carrier protein] (n-C14:1) → Acyl carrier protein + 1,2-ditetradec-7-enoyl-sn-glycerol 3-phosphate  (cytosol)
   Genes: TR34_RS01595 [WP_018356935_1]

26. CDP-diacylglycerol synthetase (n-C14:1), EC 2.7.7.41
   CTP + H+ + 1,2-ditetradec-7-enoyl-sn-glycerol 3-phosphate → CDP-1,2-ditetradec-7-enoylglycerol + Diphosphate  (cytosol)
   Genes: TR34_RS03395 [WP_018356507_1]

27. Phosphatidylglycerol synthase (n-C14:1)
   CDP-1,2-ditetradec-7-enoylglycerol + Glycerol 3-phosphate → CMP + H+ + Phosphatidylglycerophosphate (ditetradec-7-enoyl, n-C14:1)  (cytosol)
   Genes: pgsA [WP_018355769_1]

28. Phosphatidylglycerol phosphate phosphatase (n-C14:1)
   H2O + Phosphatidylglycerophosphate (ditetradec-7-enoyl, n-C14:1) → Phosphatidylglycerol (ditetradec-7-enoyl, n-C14:1) + Phosphate  (cytosol)
   Genes: TR34_RS05195 [WP_018355623_1] or TR34_RS07505 [WP_018355936_1]

29. Phosphatidylserine syntase (n-C14:1)
   CDP-1,2-ditetradec-7-enoylglycerol + L-Serine → CMP + H+ + Phosphatidylserine (ditetradec-7-enoyl, n-C14:1)  (cytosol)
   Genes: pssA [WP_018355500_1]

30. Phosphatidylserine decarboxylase (n-C14:1)
   H+ + Phosphatidylserine (ditetradec-7-enoyl, n-C14:1) → CO2 + Phosphatidylethanolamine (ditetradec-7-enoyl, n-C14:1)  (cytosol)
   Genes: asd [WP_018356457_1]

31. Phosphatidate phosphatase (n-C14:1)
   H2O + 1,2-ditetradec-7-enoyl-sn-glycerol 3-phosphate → 1,2-Diacyl-sn-glycerol (ditetradec-7-enoyl, n-C14:1) + Phosphate  (cytosol)
   Genes: TR34_RS07505 [WP_018355936_1]

32. Diacylglycerol kinase (n-C14:1)
   1,2-Diacyl-sn-glycerol (ditetradec-7-enoyl, n-C14:1) + ATP → ADP + H+ + 1,2-ditetradec-7-enoyl-sn-glycerol 3-phosphate  (cytosol)
   Genes: TR34_RS00900 [WP_018356253_1]

33. Acylphosphatase (C14:1)
   H2O + Tetradecanoyl-phosphate (n-C14:1) → 2 H+ + Phosphate + Tetradecenoate (n-C14:1)  (cytosol)
   Genes: TR34_RS04280 [WP_018355698_1]

34. Acyl-(acyl carrier protein):phosphate acyltransferase (C16:0)
   H+ + Palmitoyl-ACP (n-C16:0ACP) + Phosphate → Acyl carrier protein + Hexadecanoyl-phosphate (n-C16:0)  (cytosol)
   Genes: acpP [WP_005544465_1] and plsX [WP_018355423_1]

35. Acyl-phosphate:glycerol-3-phosphate acyltransferase (C16:0)
   Glycerol 3-phosphate + Hexadecanoyl-phosphate (n-C16:0) → 1-hexadecanoyl-sn-glycerol 3-phosphate + H+ + Phosphate  (cytosol)
   Genes: plsY [WP_018355469_1]

36. 1-hexadecanoyl-sn-glycerol 3-phosphate O-acyltransferase (n-C16:0), EC 2.3.1.51
   1-hexadecanoyl-sn-glycerol 3-phosphate + Palmitoyl-ACP (n-C16:0ACP) → Acyl carrier protein + 1,2-dihexadecanoyl-sn-glycerol 3-phosphate  (cytosol)
   Genes: TR34_RS01595 [WP_018356935_1]

37. CDP-diacylglycerol synthetase (n-C16:0), EC 2.7.7.41
   CTP + H+ + 1,2-dihexadecanoyl-sn-glycerol 3-phosphate → CDP-1,2-dihexadecanoylglycerol + Diphosphate  (cytosol)
   Genes: TR34_RS03395 [WP_018356507_1]

38. Phosphatidylglycerol synthase (n-C16:0), EC 2.7.8.5
   CDP-1,2-dihexadecanoylglycerol + Glycerol 3-phosphate → CMP + H+ + Phosphatidylglycerophosphate (dihexadecanoyl, n-C16:0)  (cytosol)
   Genes: pgsA [WP_018355769_1]

39. Phosphatidylglycerol phosphate phosphatase (n-C16:0), EC 3.1.3.27
   H2O + Phosphatidylglycerophosphate (dihexadecanoyl, n-C16:0) → Phosphatidylglycerol (dihexadecanoyl, n-C16:0) + Phosphate  (cytosol)
   Genes: TR34_RS05195 [WP_018355623_1] or TR34_RS07505 [WP_018355936_1]

40. Phosphatidylserine syntase (n-C16:0), EC 2.7.8.8
   CDP-1,2-dihexadecanoylglycerol + L-Serine → CMP + H+ + Phosphatidylserine (dihexadecanoyl, n-C16:0)  (cytosol)
   Genes: pssA [WP_018355500_1]

41. Phosphatidylserine decarboxylase (n-C16:0), EC 4.1.1.65
   H+ + Phosphatidylserine (dihexadecanoyl, n-C16:0) → CO2 + Phosphatidylethanolamine (dihexadecanoyl, n-C16:0)  (cytosol)
   Genes: asd [WP_018356457_1]

42. Phosphatidate phosphatase (n-C16:0), EC 3.1.3.4
   H2O + 1,2-dihexadecanoyl-sn-glycerol 3-phosphate → 1,2-Diacyl-sn-glycerol (dihexadecanoyl, n-C16:0) + Phosphate  (cytosol)
   Genes: TR34_RS07505 [WP_018355936_1]

43. Diacylglycerol kinase (n-C16:0), EC 2.7.1.107
   1,2-Diacyl-sn-glycerol (dihexadecanoyl, n-C16:0) + ATP → ADP + H+ + 1,2-dihexadecanoyl-sn-glycerol 3-phosphate  (cytosol)
   Genes: TR34_RS00900 [WP_018356253_1]

44. Acylphosphatase (C16:0)
   H2O + Hexadecanoyl-phosphate (n-C16:0) → 2 H+ + Hexadecanoate (n-C16:0) + Phosphate  (cytosol)
   Genes: TR34_RS04280 [WP_018355698_1]

45. Acyl-(acyl carrier protein):phosphate acyltransferase (C16:1)
   H+ + Cis-hexadec-9-enoyl-[acyl-carrier protein] (n-C16:1) + Phosphate → Acyl carrier protein + Hexadecanoyl-phosphate (n-C16:1)  (cytosol)
   Genes: acpP [WP_005544465_1] and plsX [WP_018355423_1]

46. Acyl-phosphate:glycerol-3-phosphate acyltransferase (C16:1)
   Glycerol 3-phosphate + Hexadecanoyl-phosphate (n-C16:1) → 1-hexadec-9-enoyl-sn-glycerol 3-phosphate + H+ + Phosphate  (cytosol)
   Genes: plsY [WP_018355469_1]

47. 1-hexadec-7-enoyl-sn-glycerol 3-phosphate O-acyltransferase (n-C16:1), EC 2.3.1.51
   1-hexadec-9-enoyl-sn-glycerol 3-phosphate + Cis-hexadec-9-enoyl-[acyl-carrier protein] (n-C16:1) → Acyl carrier protein + 1,2-dihexadec-9-enoyl-sn-glycerol 3-phosphate  (cytosol)
   Genes: TR34_RS01595 [WP_018356935_1]

48. CDP-diacylglycerol synthetase (n-C16:1), EC 2.7.7.41
   CTP + H+ + 1,2-dihexadec-9-enoyl-sn-glycerol 3-phosphate → CDP-1,2-dihexadec-9-enoylglycerol + Diphosphate  (cytosol)
   Genes: TR34_RS03395 [WP_018356507_1]

49. Phosphatidylglycerol synthase (n-C16:1), EC 2.7.8.5
   CDP-1,2-dihexadec-9-enoylglycerol + Glycerol 3-phosphate → CMP + H+ + Phosphatidylglycerophosphate (dihexadec-9-enoyl, n-C16:1)  (cytosol)
   Genes: pgsA [WP_018355769_1]

50. Phosphatidylglycerol phosphate phosphatase (n-C16:1), EC 3.1.3.27
   H2O + Phosphatidylglycerophosphate (dihexadec-9-enoyl, n-C16:1) → Phosphatidylglycerol (dihexadec-9-enoyl, n-C16:1) + Phosphate  (cytosol)
   Genes: TR34_RS05195 [WP_018355623_1] or TR34_RS07505 [WP_018355936_1]

51. Phosphatidylserine syntase (n-C16:1), EC 2.7.8.8
   CDP-1,2-dihexadec-9-enoylglycerol + L-Serine → CMP + H+ + Phosphatidylserine (dihexadec-9-enoyl, n-C16:1)  (cytosol)
   Genes: pssA [WP_018355500_1]

52. Phosphatidylserine decarboxylase (n-C16:1), EC 4.1.1.65
   H+ + Phosphatidylserine (dihexadec-9-enoyl, n-C16:1) → CO2 + Phosphatidylethanolamine (dihexadec-9enoyl, n-C16:1)  (cytosol)
   Genes: asd [WP_018356457_1]

53. Phosphatidate phosphatase (n-C16:1)
   H2O + 1,2-dihexadec-9-enoyl-sn-glycerol 3-phosphate → 1,2-Diacyl-sn-glycerol (dihexadec-9-enoyl, n-C16:1) + Phosphate  (cytosol)
   Genes: TR34_RS07505 [WP_018355936_1]

54. Diacylglycerol kinase (n-C16:1)
   1,2-Diacyl-sn-glycerol (dihexadec-9-enoyl, n-C16:1) + ATP → ADP + H+ + 1,2-dihexadec-9-enoyl-sn-glycerol 3-phosphate  (cytosol)
   Genes: TR34_RS00900 [WP_018356253_1]

55. Acylphosphatase (C16:1)
   H2O + Hexadecanoyl-phosphate (n-C16:1) → 2 H+ + Hexadecenoate (n-C16:1) + Phosphate  (cytosol)
   Genes: TR34_RS04280 [WP_018355698_1]

56. Acyl-(acyl carrier protein):phosphate acyltransferase (C18:0)
   H+ + Octadecanoyl-ACP (n-C18:0ACP) + Phosphate → Acyl carrier protein + Octadecanoyl-phosphate (n-C18:0)  (cytosol)
   Genes: acpP [WP_005544465_1] and plsX [WP_018355423_1]

57. Acyl-phosphate:glycerol-3-phosphate acyltransferase (C18:0)
   Glycerol 3-phosphate + Octadecanoyl-phosphate (n-C18:0) → 1-octadecanoyl-sn-glycerol 3-phosphate + H+ + Phosphate  (cytosol)
   Genes: plsY [WP_018355469_1]

58. 1-octadecanoyl-sn-glycerol 3-phosphate O-acyltransferase (n-C18:0), EC 2.3.1.51
   1-octadecanoyl-sn-glycerol 3-phosphate + Octadecanoyl-ACP (n-C18:0ACP) → Acyl carrier protein + 1,2-dioctadecanoyl-sn-glycerol 3-phosphate  (cytosol)
   Genes: TR34_RS01595 [WP_018356935_1]

59. CDP-diacylglycerol synthetase (n-C18:0), EC 2.7.7.41
   CTP + H+ + 1,2-dioctadecanoyl-sn-glycerol 3-phosphate → CDP-1,2-dioctadecanoylglycerol + Diphosphate  (cytosol)
   Genes: TR34_RS03395 [WP_018356507_1]

60. Phosphatidylglycerol synthase (n-C18:0), EC 2.7.8.5
   CDP-1,2-dioctadecanoylglycerol + Glycerol 3-phosphate → CMP + H+ + Phosphatidylglycerophosphate (dioctadecanoyl, n-C18:0)  (cytosol)
   Genes: pgsA [WP_018355769_1]

61. Phosphatidylglycerol phosphate phosphatase (n-C18:0), EC 3.1.3.27
   H2O + Phosphatidylglycerophosphate (dioctadecanoyl, n-C18:0) → Phosphatidylglycerol (dioctadecanoyl, n-C18:0) + Phosphate  (cytosol)
   Genes: TR34_RS05195 [WP_018355623_1] or TR34_RS07505 [WP_018355936_1]

62. Phosphatidylserine syntase (n-C18:0), EC 2.7.8.8
   CDP-1,2-dioctadecanoylglycerol + L-Serine → CMP + H+ + Phosphatidylserine (dioctadecanoyl, n-C18:0)  (cytosol)
   Genes: pssA [WP_018355500_1]

63. Phosphatidylserine decarboxylase (n-C18:0), EC 4.1.1.65
   H+ + Phosphatidylserine (dioctadecanoyl, n-C18:0) → CO2 + Phosphatidylethanolamine (dioctadecanoyl, n-C18:0)  (cytosol)
   Genes: asd [WP_018356457_1]

64. Phosphatidate phosphatase (n-C18:0)
   H2O + 1,2-dioctadecanoyl-sn-glycerol 3-phosphate → 1,2-Diacyl-sn-glycerol (dioctadecanoyl, n-C18:0) + Phosphate  (cytosol)
   Genes: TR34_RS07505 [WP_018355936_1]

65. Diacylglycerol kinase (n-C18:0)
   1,2-Diacyl-sn-glycerol (dioctadecanoyl, n-C18:0) + ATP → ADP + H+ + 1,2-dioctadecanoyl-sn-glycerol 3-phosphate  (cytosol)
   Genes: TR34_RS00900 [WP_018356253_1]

66. Acylphosphatase (C18:0)
   H2O + Octadecanoyl-phosphate (n-C18:0) → 2 H+ + Octadecanoate (n-C18:0) + Phosphate  (cytosol)
   Genes: TR34_RS04280 [WP_018355698_1]

67. Acyl-(acyl carrier protein):phosphate acyltransferase (C18:1)
   H+ + Cis-octadec-11-enoyl-[acyl-carrier protein] (n-C18:1) + Phosphate → Acyl carrier protein + Octadecanoyl-phosphate (n-C18:1)  (cytosol)
   Genes: acpP [WP_005544465_1] and plsX [WP_018355423_1]

68. Acyl-phosphate:glycerol-3-phosphate acyltransferase (C18:1)
   Glycerol 3-phosphate + Octadecanoyl-phosphate (n-C18:1) → 1-octadec-11-enoyl-sn-glycerol 3-phosphate + H+ + Phosphate  (cytosol)
   Genes: plsY [WP_018355469_1]

69. 1-octadec-7-enoyl-sn-glycerol 3-phosphate O-acyltransferase (n-C18:1), EC 2.3.1.51
   1-octadec-11-enoyl-sn-glycerol 3-phosphate + Cis-octadec-11-enoyl-[acyl-carrier protein] (n-C18:1) → Acyl carrier protein + 1,2-dioctadec-11-enoyl-sn-glycerol 3-phosphate  (cytosol)
   Genes: TR34_RS01595 [WP_018356935_1]

70. CDP-diacylglycerol synthetase (n-C18:1), EC 2.7.7.41
   CTP + H+ + 1,2-dioctadec-11-enoyl-sn-glycerol 3-phosphate → CDP-1,2-dioctadec-11-enoylglycerol + Diphosphate  (cytosol)
   Genes: TR34_RS03395 [WP_018356507_1]

71. Phosphatidylglycerol synthase (n-C18:1), EC 2.7.8.5
   CDP-1,2-dioctadec-11-enoylglycerol + Glycerol 3-phosphate → CMP + H+ + Phosphatidylglycerophosphate (dioctadec-11-enoyl, n-C18:1)  (cytosol)
   Genes: pgsA [WP_018355769_1]

72. Phosphatidylglycerol phosphate phosphatase (n-C18:1), EC 3.1.3.27
   H2O + Phosphatidylglycerophosphate (dioctadec-11-enoyl, n-C18:1) → Phosphatidylglycerol (dioctadec-11-enoyl, n-C18:1) + Phosphate  (cytosol)
   Genes: TR34_RS05195 [WP_018355623_1] or TR34_RS07505 [WP_018355936_1]

73. Phosphatidylserine syntase (n-C18:1), EC 2.7.8.8
   CDP-1,2-dioctadec-11-enoylglycerol + L-Serine → CMP + H+ + Phosphatidylserine (dioctadec-11-enoyl, n-C18:1)  (cytosol)
   Genes: pssA [WP_018355500_1]

74. Phosphatidylserine decarboxylase (n-C18:1), EC 4.1.1.65
   H+ + Phosphatidylserine (dioctadec-11-enoyl, n-C18:1) → CO2 + Phosphatidylethanolamine (dioctadec-11-enoyl, n-C18:1)  (cytosol)
   Genes: asd [WP_018356457_1]

75. Phosphatidate phosphatase (n-C18:1)
   H2O + 1,2-dioctadec-11-enoyl-sn-glycerol 3-phosphate → 1,2-Diacyl-sn-glycerol (dioctadec-11-enoyl, n-C18:1) + Phosphate  (cytosol)
   Genes: TR34_RS07505 [WP_018355936_1]

76. Diacylglycerol kinase (n-C18:1)
   1,2-Diacyl-sn-glycerol (dioctadec-11-enoyl, n-C18:1) + ATP → ADP + H+ + 1,2-dioctadec-11-enoyl-sn-glycerol 3-phosphate  (cytosol)
   Genes: TR34_RS00900 [WP_018356253_1]

77. Acylphosphatase (C18:1)
   H2O + Octadecanoyl-phosphate (n-C18:1) → 2 H+ + Octadecenoate (n-C18:1) + Phosphate  (cytosol)
   Genes: TR34_RS04280 [WP_018355698_1]

78. Glycerol-3-phosphate dehydrogenase (NADP), EC 1.1.1.94
   Dihydroxyacetone phosphate + H+ + NADPH → Glycerol 3-phosphate + NADP+  (cytosol)
   Genes: gpsA [WP_018356152_1]

79. Glycerol-3-phosphate acyltransferase (C12:0), EC 2.3.1.15
   Dodecanoyl-ACP (n-C12:0ACP) + Glycerol 3-phosphate → 1-dodecanoyl-sn-glycerol 3-phosphate + Acyl carrier protein  (cytosol)
   Genes: plsB [WP_018355435_1] or (acpP [WP_005544465_1] and plsB [WP_018355435_1])

80. Glycerol-3-phosphate acyltransferase (C14:0), EC 2.3.1.15
   Glycerol 3-phosphate + Myristoyl-ACP (n-C14:0ACP) → 1-tetradecanoyl-sn-glycerol 3-phosphate + Acyl carrier protein  (cytosol)
   Genes: plsB [WP_018355435_1] or (acpP [WP_005544465_1] and plsB [WP_018355435_1])

81. Glycerol-3-phosphate acyltransferase (C14:1), EC 2.3.1.15
   Glycerol 3-phosphate + Cis-tetradec-7-enoyl-[acyl-carrier protein] (n-C14:1) → 1-tetradec-7-enoyl-sn-glycerol 3-phosphate + Acyl carrier protein  (cytosol)
   Genes: plsB [WP_018355435_1] or (acpP [WP_005544465_1] and plsB [WP_018355435_1])

82. Glycerol-3-phosphate acyltransferase (C16:0), EC 2.3.1.15
   Glycerol 3-phosphate + Palmitoyl-ACP (n-C16:0ACP) → 1-hexadecanoyl-sn-glycerol 3-phosphate + Acyl carrier protein  (cytosol)
   Genes: plsB [WP_018355435_1] or (acpP [WP_005544465_1] and plsB [WP_018355435_1])

83. Glycerol-3-phosphate acyltransferase (C16:1), EC 2.3.1.15
   Glycerol 3-phosphate + Cis-hexadec-9-enoyl-[acyl-carrier protein] (n-C16:1) → 1-hexadec-9-enoyl-sn-glycerol 3-phosphate + Acyl carrier protein  (cytosol)
   Genes: plsB [WP_018355435_1] or (acpP [WP_005544465_1] and plsB [WP_018355435_1])

84. Glycerol-3-phosphate acyltransferase (C18:0), EC 2.3.1.15
   Glycerol 3-phosphate + Octadecanoyl-ACP (n-C18:0ACP) → 1-octadecanoyl-sn-glycerol 3-phosphate + Acyl carrier protein  (cytosol)
   Genes: plsB [WP_018355435_1] or (acpP [WP_005544465_1] and plsB [WP_018355435_1])

85. Glycerol-3-phosphate acyltransferase (C18:1), EC 2.3.1.15
   Glycerol 3-phosphate + Cis-octadec-11-enoyl-[acyl-carrier protein] (n-C18:1) → 1-octadec-11-enoyl-sn-glycerol 3-phosphate + Acyl carrier protein  (cytosol)
   Genes: plsB [WP_018355435_1] or (acpP [WP_005544465_1] and plsB [WP_018355435_1])

86. Glycerophosphodiester phosphodiesterase (Glycerophosphocholine), EC 3.1.4.46
   Sn-Glycero-3-phosphocholine + H2O → Choline + Glycerol 3-phosphate + H+  (cytosol)
   Genes: TR34_RS00755 [WP_018356282_1] or glpQ [WP_018356983_1]

87. Glycerophosphodiester phosphodiesterase (Glycerophosphocholine), EC 3.1.4.46
   Sn-Glycero-3-phosphocholine + H2O → Choline + Glycerol 3-phosphate + H+  (periplasm)
   Genes: glpQ [WP_018356983_1]

88. Glycerophosphodiester phosphodiesterase (Glycerophosphoethanolamine), EC 3.1.4.46
   Sn-Glycero-3-phosphoethanolamine + H2O → Ethanolamine + Glycerol 3-phosphate + H+  (periplasm)
   Genes: glpQ [WP_018356983_1]

89. Glycerophosphodiester phosphodiesterase (Glycerophosphoserine), EC 3.1.4.46
   Glycerophosphoserine + H2O → Glycerol 3-phosphate + H+ + L-Serine  (cytosol)
   Genes: TR34_RS00755 [WP_018356282_1] or glpQ [WP_018356983_1]

90. Glycerophosphodiester phosphodiesterase (Glycerophosphoserine), EC 3.1.4.46
   Glycerophosphoserine + H2O → Glycerol 3-phosphate + H+ + L-Serine  (periplasm)
   Genes: glpQ [WP_018356983_1]

91. Glycerophosphodiester phosphodiesterase (Glycerophosphoglycerol), EC 3.1.4.46
   Glycerophosphoglycerol + H2O → Glycerol + Glycerol 3-phosphate + H+  (cytosol)
   Genes: TR34_RS00755 [WP_018356282_1] or glpQ [WP_018356983_1]

92. Glycerophosphodiester phosphodiesterase (Glycerophosphoglycerol), EC 3.1.4.46
   Glycerophosphoglycerol + H2O → Glycerol + Glycerol 3-phosphate + H+  (periplasm)
   Genes: glpQ [WP_018356983_1]

93. Cardiolipin synthase (periplasmic, n-C12:0)
   2 Phosphatidylglycerol (didodecanoyl, n-C12:0) ⇌ Cardiolipin (tetradodecanoyl, n-C12:0) + Glycerol  (periplasm)
   Genes: cls [WP_026215381_1]

94. Cardiolipin hydrolase (periplasm, n-C12:0)
   Cardiolipin (tetradodecanoyl, n-C12:0) + H2O → H+ + 1,2-didodecanoyl-sn-glycerol 3-phosphate + Phosphatidylglycerol (didodecanoyl, n-C12:0)  (periplasm)

95. Phosphatidate phosphatase (periplasmic, n-C12:0)
   H2O + 1,2-didodecanoyl-sn-glycerol 3-phosphate → 1,2-Diacyl-sn-glycerol (didodecanoyl, n-C12:0) + Phosphate  (periplasm)
   Genes: TR34_RS07505 [WP_018355936_1]

96. Phospholipase A1 (phosphatidate, n-C12:0) (periplasm), EC 3.1.1.32
   H2O + 1,2-didodecanoyl-sn-glycerol 3-phosphate → 2-dodecanoyl-sn-glycerol 3-phosphate + Dodecanoate (n-C12:0)  (periplasm)

97. Cardiolipin synthase (periplasmic, n-C14:0)
   2 Phosphatidylglycerol (ditetradecanoyl, n-C14:0) ⇌ Cardiolipin (tetratetradecanoyl, n-C14:0) + Glycerol  (periplasm)
   Genes: cls [WP_026215381_1]

98. Cardiolipin hydrolase (periplasm, n-C14:0)
   Cardiolipin (tetratetradecanoyl, n-C14:0) + H2O → H+ + 1,2-ditetradecanoyl-sn-glycerol 3-phosphate + Phosphatidylglycerol (ditetradecanoyl, n-C14:0)  (periplasm)

99. Phosphatidate phosphatase (periplasmic, n-C14:0)
   H2O + 1,2-ditetradecanoyl-sn-glycerol 3-phosphate → 1,2-Diacyl-sn-glycerol (ditetradecanoyl, n-C14:0) + Phosphate  (periplasm)
   Genes: TR34_RS07505 [WP_018355936_1]

100. Phospholipase A1 (phosphatidate, n-C14:0) (periplasm), EC 3.1.1.32
   H2O + 1,2-ditetradecanoyl-sn-glycerol 3-phosphate → 2-tetradecanoyl-sn-glycerol 3-phosphate + Tetradecanoate (n-C14:0)  (periplasm)

101. Cardiolipin synthase (periplasmic, n-C14:1)
   2 Phosphatidylglycerol (ditetradec-7-enoyl, n-C14:1) ⇌ Cardiolipin (tetratetradec-7-enoyl, n-C14:1) + Glycerol  (periplasm)
   Genes: cls [WP_026215381_1]

102. Cardiolipin hydrolase (periplasm, n-C14:1)
   Cardiolipin (tetratetradec-7-enoyl, n-C14:1) + H2O → H+ + 1,2-ditetradec-7-enoyl-sn-glycerol 3-phosphate + Phosphatidylglycerol (ditetradec-7-enoyl, n-C14:1)  (periplasm)

103. Phosphatidate phosphatase (periplasmic, n-C14:1)
   H2O + 1,2-ditetradec-7-enoyl-sn-glycerol 3-phosphate → 1,2-Diacyl-sn-glycerol (ditetradec-7-enoyl, n-C14:1) + Phosphate  (periplasm)
   Genes: TR34_RS07505 [WP_018355936_1]

104. Phospholipase A1 (phosphatidate, n-C14:1) (periplasm), EC 3.1.1.32
   H2O + 1,2-ditetradec-7-enoyl-sn-glycerol 3-phosphate → 2-tetradec-7-enoyl-sn-glycerol 3-phosphate + Tetradecenoate (n-C14:1)  (periplasm)

105. Cardiolipin synthase (periplasmic, n-C16:0)
   2 Phosphatidylglycerol (dihexadecanoyl, n-C16:0) ⇌ Cardiolipin (tetrahexadecanoyl, n-C16:0) + Glycerol  (periplasm)
   Genes: cls [WP_026215381_1]

106. Cardiolipin hydrolase (periplasm, n-C16:0)
   Cardiolipin (tetrahexadecanoyl, n-C16:0) + H2O → H+ + 1,2-dihexadecanoyl-sn-glycerol 3-phosphate + Phosphatidylglycerol (dihexadecanoyl, n-C16:0)  (periplasm)

107. Phosphatidate phosphatase (periplasmic, n-C16:0), EC 3.1.3.4
   H2O + 1,2-dihexadecanoyl-sn-glycerol 3-phosphate → 1,2-Diacyl-sn-glycerol (dihexadecanoyl, n-C16:0) + Phosphate  (periplasm)
   Genes: TR34_RS07505 [WP_018355936_1]

108. Phospholipase A1 (phosphatidate, n-C16:0) (periplasm), EC 3.1.1.32
   H2O + 1,2-dihexadecanoyl-sn-glycerol 3-phosphate → 2-hexadecanoyl-sn-glycerol 3-phosphate + Hexadecanoate (n-C16:0)  (periplasm)

109. Cardiolipin synthase (periplasmic, n-C16:1)
   2 Phosphatidylglycerol (dihexadec-9-enoyl, n-C16:1) ⇌ Cardiolipin (tetrahexadec-9-enoyl, n-C16:1) + Glycerol  (periplasm)
   Genes: cls [WP_026215381_1]

110. Cardiolipin hydrolase (periplasm, n-C16:1)
   Cardiolipin (tetrahexadec-9-enoyl, n-C16:1) + H2O → H+ + 1,2-dihexadec-9-enoyl-sn-glycerol 3-phosphate + Phosphatidylglycerol (dihexadec-9-enoyl, n-C16:1)  (periplasm)

111. Phosphatidate phosphatase (periplasmic, n-C16:1)
   H2O + 1,2-dihexadec-9-enoyl-sn-glycerol 3-phosphate → 1,2-Diacyl-sn-glycerol (dihexadec-9-enoyl, n-C16:1) + Phosphate  (periplasm)
   Genes: TR34_RS07505 [WP_018355936_1]

112. Phospholipase A1 (phosphatidate, n-C16:1) (periplasm)
   H2O + 1,2-dihexadec-9-enoyl-sn-glycerol 3-phosphate → 2-hexadec-9-enoyl-sn-glycerol 3-phosphate + Hexadecenoate (n-C16:1)  (periplasm)

113. Cardiolipin synthase (periplasmic, n-C18:0)
   2 Phosphatidylglycerol (dioctadecanoyl, n-C18:0) ⇌ Cardiolipin (tetraoctadecanoyl, n-C18:0) + Glycerol  (periplasm)
   Genes: cls [WP_026215381_1]

114. Cardiolipin hydrolase (periplasm, n-C18:0)
   Cardiolipin (tetraoctadecanoyl, n-C18:0) + H2O → H+ + 1,2-dioctadecanoyl-sn-glycerol 3-phosphate + Phosphatidylglycerol (dioctadecanoyl, n-C18:0)  (periplasm)

115. Phosphatidate phosphatase (periplasmic, n-C18:0)
   H2O + 1,2-dioctadecanoyl-sn-glycerol 3-phosphate → 1,2-Diacyl-sn-glycerol (dioctadecanoyl, n-C18:0) + Phosphate  (periplasm)
   Genes: TR34_RS07505 [WP_018355936_1]

116. Phospholipase A1 (phosphatidate, n-C18:0) (periplasm), EC 3.1.1.32
   H2O + 1,2-dioctadecanoyl-sn-glycerol 3-phosphate → 2-octadecanoyl-sn-glycerol 3-phosphate + Octadecanoate (n-C18:0)  (periplasm)

117. Cardiolipin synthase (periplasmic, n-C18:1)
   2 Phosphatidylglycerol (dioctadec-11-enoyl, n-C18:1) ⇌ Cardiolipin (tetraoctadec-11-enoyl, n-C18:1) + Glycerol  (periplasm)
   Genes: cls [WP_026215381_1]

118. Cardiolipin hydrolase (periplasm, n-C18:1)
   Cardiolipin (tetraoctadec-11-enoyl, n-C18:1) + H2O → H+ + 1,2-dioctadec-11-enoyl-sn-glycerol 3-phosphate + Phosphatidylglycerol (dioctadec-11-enoyl, n-C18:1)  (periplasm)

119. Phosphatidate phosphatase (periplasmic, n-C18:1)
   H2O + 1,2-dioctadec-11-enoyl-sn-glycerol 3-phosphate → 1,2-Diacyl-sn-glycerol (dioctadec-11-enoyl, n-C18:1) + Phosphate  (periplasm)
   Genes: TR34_RS07505 [WP_018355936_1]

120. Phospholipase A1 (phosphatidate, n-C18:1) (periplasm)
   H2O + 1,2-dioctadec-11-enoyl-sn-glycerol 3-phosphate → 2-octadec-11-enoyl-sn-glycerol 3-phosphate + Octadecenoate (n-C18:1)  (periplasm)

121. Glycerophosphodiester phosphodiesterase (Glycerophosphoinositol), EC 3.1.4.44
   Sn-Glycero-3-phospho-1-inositol + H2O → Glycerol 3-phosphate + H+ + Myo-Inositol  (cytosol)
   Genes: TR34_RS00755 [WP_018356282_1] or glpQ [WP_018356983_1]

122. Glycerophosphodiester phosphodiesterase (Glycerophosphoinositol), EC 3.1.4.44
   Sn-Glycero-3-phospho-1-inositol + H2O → Glycerol 3-phosphate + H+ + Myo-Inositol  (periplasm)
   Genes: glpQ [WP_018356983_1]

123. Lysophospholipase L2 (2-acylglycerophosphotidate, n-C12:0), EC 3.1.1.5
   2-dodecanoyl-sn-glycerol 3-phosphate + H2O → Dodecanoate (n-C12:0) + Glycerol 3-phosphate + 2 H+  (cytosol)
   Genes: TR34_RS01635 [WP_018356942_1]

124. Lysophospholipase L2 (2-acylglycerophosphotidate, n-C14:0), EC 3.1.1.5
   2-tetradecanoyl-sn-glycerol 3-phosphate + H2O → Glycerol 3-phosphate + 2 H+ + Tetradecanoate (n-C14:0)  (cytosol)
   Genes: TR34_RS01635 [WP_018356942_1]

125. Lysophospholipase L2 (2-acylglycerophosphotidate, n-C14:1), EC 3.1.1.5
   2-tetradec-7-enoyl-sn-glycerol 3-phosphate + H2O → Glycerol 3-phosphate + 2 H+ + Tetradecenoate (n-C14:1)  (cytosol)
   Genes: TR34_RS01635 [WP_018356942_1]

126. Lysophospholipase L2 (2-acylglycerophosphotidate, n-C16:0), EC 3.1.1.5
   2-hexadecanoyl-sn-glycerol 3-phosphate + H2O → Glycerol 3-phosphate + 2 H+ + Hexadecanoate (n-C16:0)  (cytosol)
   Genes: TR34_RS01635 [WP_018356942_1]

127. Lysophospholipase L2 (2-acylglycerophosphotidate, n-C16:1)
   2-hexadec-9-enoyl-sn-glycerol 3-phosphate + H2O → Glycerol 3-phosphate + 2 H+ + Hexadecenoate (n-C16:1)  (cytosol)
   Genes: TR34_RS01635 [WP_018356942_1]

128. Lysophospholipase L2 (2-acylglycerophosphotidate, n-C18:0), EC 3.1.1.5
   2-octadecanoyl-sn-glycerol 3-phosphate + H2O → Glycerol 3-phosphate + 2 H+ + Octadecanoate (n-C18:0)  (cytosol)
   Genes: TR34_RS01635 [WP_018356942_1]

129. Lysophospholipase L2 (2-acylglycerophosphotidate, n-C18:1)
   2-octadec-11-enoyl-sn-glycerol 3-phosphate + H2O → Glycerol 3-phosphate + 2 H+ + Octadecenoate (n-C18:1)  (cytosol)
   Genes: TR34_RS01635 [WP_018356942_1]

130. Lysophospholipase L2 (2-acylglycerophosphoethanolamine, n-C12:0)
   2-Acyl-sn-glycero-3-phosphoethanolamine (n-C12:0) + H2O → Dodecanoate (n-C12:0) + Sn-Glycero-3-phosphoethanolamine + H+  (cytosol)
   Genes: TR34_RS01635 [WP_018356942_1]

131. Glycerophosphodiester phosphodiesterase (Glycerophosphoethanolamine), EC 3.1.4.46
   Sn-Glycero-3-phosphoethanolamine + H2O → Ethanolamine + Glycerol 3-phosphate + H+  (cytosol)
   Genes: TR34_RS00755 [WP_018356282_1] or glpQ [WP_018356983_1]

132. Lysophospholipase L2 (2-acylglycerophosphoethanolamine, n-C14:0)
   2-Acyl-sn-glycero-3-phosphoethanolamine (n-C14:0) + H2O → Sn-Glycero-3-phosphoethanolamine + H+ + Tetradecanoate (n-C14:0)  (cytosol)
   Genes: TR34_RS01635 [WP_018356942_1]

133. Lysophospholipase L2 (2-acylglycerophosphoethanolamine, n-C14:1)
   2-Acyl-sn-glycero-3-phosphoethanolamine (n-C14:1) + H2O → Sn-Glycero-3-phosphoethanolamine + H+ + Tetradecenoate (n-C14:1)  (cytosol)
   Genes: TR34_RS01635 [WP_018356942_1]

134. Lysophospholipase L2 (2-acylglycerophosphoethanolamine, n-C16:0), EC 3.1.1.5
   2-Acyl-sn-glycero-3-phosphoethanolamine (n-C16:0) + H2O → Sn-Glycero-3-phosphoethanolamine + H+ + Hexadecanoate (n-C16:0)  (cytosol)
   Genes: TR34_RS01635 [WP_018356942_1]

135. Lysophospholipase L2 (2-acylglycerophosphoethanolamine, n-C16:1)
   2-Acyl-sn-glycero-3-phosphoethanolamine (n-C16:1) + H2O → Sn-Glycero-3-phosphoethanolamine + H+ + Hexadecenoate (n-C16:1)  (cytosol)
   Genes: TR34_RS01635 [WP_018356942_1]

136. Lysophospholipase L2 (2-acylglycerophosphoethanolamine, n-C18:0), EC 3.1.1.5
   2-Acyl-sn-glycero-3-phosphoethanolamine (n-C18:0) + H2O → Sn-Glycero-3-phosphoethanolamine + H+ + Octadecanoate (n-C18:0)  (cytosol)
   Genes: TR34_RS01635 [WP_018356942_1]

137. Lysophospholipase L2 (2-acylglycerophosphoethanolamine, n-C18:1)
   2-Acyl-sn-glycero-3-phosphoethanolamine (n-C18:1) + H2O → Sn-Glycero-3-phosphoethanolamine + H+ + Octadecenoate (n-C18:1)  (cytosol)
   Genes: TR34_RS01635 [WP_018356942_1]

138. Phosphatidylglycerol phosphate phosphatase (periplasm, n-C14:0), EC 3.1.3.27
   H2O + Phosphatidylglycerophosphate (didodecanoyl, n-C12:0) → Phosphatidylglycerol (didodecanoyl, n-C12:0) + Phosphate  (periplasm)
   Genes: TR34_RS05195 [WP_018355623_1] or TR34_RS07505 [WP_018355936_1]

139. Phosphatidylglycerol phosphate phosphatase (periplasm, n-C14:0)
   H2O + Phosphatidylglycerophosphate (ditetradecanoyl, n-C14:0) → Phosphatidylglycerol (ditetradecanoyl, n-C14:0) + Phosphate  (periplasm)
   Genes: TR34_RS05195 [WP_018355623_1] or TR34_RS07505 [WP_018355936_1]

140. Phosphatidylglycerol phosphate phosphatase (periplasm, n-C14:1)
   H2O + Phosphatidylglycerophosphate (ditetradec-7-enoyl, n-C14:1) → Phosphatidylglycerol (ditetradec-7-enoyl, n-C14:1) + Phosphate  (periplasm)
   Genes: TR34_RS05195 [WP_018355623_1] or TR34_RS07505 [WP_018355936_1]

141. Phosphatidylglycerol phosphate phosphatase (periplasm, n-C16:0), EC 3.1.3.27
   H2O + Phosphatidylglycerophosphate (dihexadecanoyl, n-C16:0) → Phosphatidylglycerol (dihexadecanoyl, n-C16:0) + Phosphate  (periplasm)
   Genes: TR34_RS05195 [WP_018355623_1] or TR34_RS07505 [WP_018355936_1]

142. Phosphatidylglycerol phosphate phosphatase (periplasm, n-C16:1), EC 3.1.3.27
   H2O + Phosphatidylglycerophosphate (dihexadec-9-enoyl, n-C16:1) → Phosphatidylglycerol (dihexadec-9-enoyl, n-C16:1) + Phosphate  (periplasm)
   Genes: TR34_RS05195 [WP_018355623_1] or TR34_RS07505 [WP_018355936_1]

143. Phosphatidylglycerol phosphate phosphatase (periplasm, n-C18:0), EC 3.1.3.27
   H2O + Phosphatidylglycerophosphate (dioctadecanoyl, n-C18:0) → Phosphatidylglycerol (dioctadecanoyl, n-C18:0) + Phosphate  (periplasm)
   Genes: TR34_RS05195 [WP_018355623_1] or TR34_RS07505 [WP_018355936_1]

144. Phosphatidylglycerol phosphate phosphatase (periplasm, n-C18:1), EC 3.1.3.27
   H2O + Phosphatidylglycerophosphate (dioctadec-11-enoyl, n-C18:1) → Phosphatidylglycerol (dioctadec-11-enoyl, n-C18:1) + Phosphate  (periplasm)
   Genes: TR34_RS05195 [WP_018355623_1] or TR34_RS07505 [WP_018355936_1]

145. Phospholipase A1 (phosphatidylethanolamine, n-C12:0) (periplasm)
   H2O + Phosphatidylethanolamine (didodecanoyl, n-C12:0) → 2-Acyl-sn-glycero-3-phosphoethanolamine (n-C12:0) + Dodecanoate (n-C12:0) + H+  (periplasm)

146. Phospholipase A1 (phosphatidylethanolamine, n-C14:0) (periplasm)
   H2O + Phosphatidylethanolamine (ditetradecanoyl, n-C14:0) → 2-Acyl-sn-glycero-3-phosphoethanolamine (n-C14:0) + H+ + Tetradecanoate (n-C14:0)  (periplasm)

147. Phospholipase A1 (phosphatidylethanolamine, n-C14:1) (periplasm)
   H2O + Phosphatidylethanolamine (ditetradec-7-enoyl, n-C14:1) → 2-Acyl-sn-glycero-3-phosphoethanolamine (n-C14:1) + H+ + Tetradecenoate (n-C14:1)  (periplasm)

148. Phospholipase A1 (phosphatidylethanolamine, n-C16:0) (periplasm), EC 3.1.1.32
   H2O + Phosphatidylethanolamine (dihexadecanoyl, n-C16:0) → 2-Acyl-sn-glycero-3-phosphoethanolamine (n-C16:0) + H+ + Hexadecanoate (n-C16:0)  (periplasm)

149. Phospholipase A1 (phosphatidylethanolamine, n-C16:1) (periplasm)
   H2O + Phosphatidylethanolamine (dihexadec-9enoyl, n-C16:1) → 2-Acyl-sn-glycero-3-phosphoethanolamine (n-C16:1) + H+ + Hexadecenoate (n-C16:1)  (periplasm)

150. Phospholipase A1 (phosphatidylethanolamine, n-C18:0) (periplasm), EC 3.1.1.32
   H2O + Phosphatidylethanolamine (dioctadecanoyl, n-C18:0) → 2-Acyl-sn-glycero-3-phosphoethanolamine (n-C18:0) + H+ + Octadecanoate (n-C18:0)  (periplasm)

151. Phospholipase A1 (phosphatidylethanolamine, n-C18:1) (periplasm)
   H2O + Phosphatidylethanolamine (dioctadec-11-enoyl, n-C18:1) → 2-Acyl-sn-glycero-3-phosphoethanolamine (n-C18:1) + H+ + Octadecenoate (n-C18:1)  (periplasm)

Genes: acpP, plsX, TR34_RS01595, plsY, TR34_RS04280, cls, TR34_RS00900, TR34_RS03395, plsB, gpsA, TR34_RS00755, glpQ, TR34_RS01635, TR34_RS07505, TR34_RS05195, pgsA, asd, pssA